Pathway: Nitrogen cycle - Allorhizobium ampelinum
KEGG pathway avi01310
Organism: Allorhizobium ampelinum (Prokaryotes > Bacteria > Alphaproteobacteria > Allorhizobium)
Genes are placed on KEGG's reference pathway by orthology. The organism may not use every step.
Class: Pathway map

Assimilatory nitrate reduction, nitrate => ammonia (module M00531, complete in this genome)
1) Nitrate => Nitrite. Nitrite + Acceptor + H2O <=> Nitrate + Reduced acceptor (R00798, EC 1.7.99.-). Catalysed by assimilatory nitrate reductase catalytic subunit: nasA (Avi_5892).
2) Nitrite => Ammonia. Ammonia + 3 NAD+ + 2 H2O <=> Nitrite + 3 NADH + 3 H+ (R00787, EC 1.7.1.4). Catalysed by nitrite reductase [NAD(P)H] small subunit: nirD (Avi_5893); nitrite reductase [NAD(P)H] large subunit: nirB (Avi_5894). Alternatively: Ammonia + 3 NADP+ + 2 H2O <=> Nitrite + 3 NADPH + 3 H+ (R00789, EC 1.7.1.4). Catalysed by nitrite reductase [NAD(P)H] small subunit: nirD; nitrite reductase [NAD(P)H] large subunit: nirB.

Modules complete in this genome
- Assimilatory nitrate reduction, nitrate => ammonia (M00531)
